One subsystem of ModelinRefCondition_pgp160_c (bgoli/cbmpy-dev), a genome-scale metabolic model of an organism or community that the file does not name: 16 reactions.
The model file names no subsystems; reactions are grouped by the subsystem or pathway that their identifiers have in BiGG, VMH, KEGG or MetaCyc, so a group may be only a fragment of its pathway.

- 3 ADP [cytosol] + 3 Phosphate [cytosol] + 14 H+ [periplasm] → 3 ATP [cytosol] + 11 H+ [cytosol] + 3 H2O [cytosol]. ATP synthase (four protons for one ATP) (periplasm) (EC 3.6.3.14), no gene assigned.
- 4 H+ [cytosol] + NADPH [cytosol] + Plastoquinone [thylakoid lumen] → NADP+ [cytosol] + 3 H+ [thylakoid lumen] + Plastoquinol [thylakoid lumen]. NAD(P)H dehydrogenase (plastoquinone-8 & 3 protons) (tilacoide), no gene assigned.
- NAD+ + NADPH → NADH + NADP+ in the cytosol. NAD transhydrogenase (EC 1.6.1.1, 1.6.1.2, 1.6.1.3), no gene assigned.
- H+ + NADPH + Oxidized thioredoxin → NADP+ + Reduced thioredoxin in the cytosol. thioredoxin reductase (NADPH) (EC 1.6.4.5, 1.8.1.9), no gene assigned.
- 4 H+ [cytosol] + NADH [cytosol] + Plastoquinone [thylakoid lumen] → NAD+ [cytosol] + 3 H+ [thylakoid lumen] + Plastoquinol [thylakoid lumen]. NAD(P)H dehydrogenase (plastoquinone-8 & 3 protons) (tilacoide), no gene assigned.
- Ubiquinone-8 [cytosol] + FADH2 [extracellular space] ⇌ Ubiquinol-8 [cytosol] + FAD [cytosol]. Succinate dehyrdogenase, no gene assigned.
- 3 ADP [cytosol] + 3 Phosphate [cytosol] + 14 H+ [thylakoid lumen] → 3 ATP [cytosol] + 11 H+ [cytosol] + 3 H2O [cytosol]. ATP synthetase(u), no gene assigned.
- H+ [cytosol] + NADH [cytosol] + Plastoquinone [thylakoid lumen] → NAD+ [cytosol] + Plastoquinol [thylakoid lumen]. NADH dehydrogenase 2 (plastoquinone-8) (tilacoide), no gene assigned.
- H+ + NADH + Ubiquinone-8 → NAD+ + Ubiquinol-8 in the cytosol. NADH dehydrogenase (ubiquinone-8 ), no gene assigned.
- 4 H+ [cytosol] + NADPH [cytosol] + Plastoquinone [periplasm] → NADP+ [cytosol] + 3 H+ [periplasm] + Plastoquinol [periplasm]. NAD(P)H dehydrogenase (plastoquinone-8 & 3 protons) (periplasm), no gene assigned.
- 2 H+ [cytosol] + Plastoquinol [periplasm] + 2 Ferricytochrome c6 [periplasm] → 4 H+ [periplasm] + Plastoquinone [periplasm] + 2 Ferrocytochrome c6 [periplasm]. cytochrome b6/f complex periplasm, no gene assigned.
- 4 H+ [cytosol] + 2 Ferrocytochrome c6 [periplasm] + 0.5 O2 [periplasm] → 2 H+ [periplasm] + 2 Ferricytochrome c6 [periplasm] + H2O [periplasm]. cytochrome c oxidase, synechocystis (2 protons), no gene assigned.
- 4 H+ [cytosol] + NADH [cytosol] + Plastoquinone [periplasm] → NAD+ [cytosol] + 3 H+ [periplasm] + Plastoquinol [periplasm]. NAD(P)H dehydrogenase (plastoquinone-8 & 3 protons) (periplasm), no gene assigned.
- Plastoquinol + 0.5 O2 → Plastoquinone + H2O in the periplasm. cytochrome oxidase bd (plastocianine-8_ 2 protons) (periplasm), no gene assigned.
- 2 H+ [cytosol] + 2 Plastocyanin(Cu2+) [periplasm] + Plastoquinol [periplasm] → 4 H+ [periplasm] + 2 Plastocyanin(Cu+) [periplasm] + Plastoquinone [periplasm]. cytochrome b6/f complex periplasm, no gene assigned.
- 4 H+ [cytosol] + 2 Plastocyanin(Cu+) [periplasm] + 0.5 O2 [periplasm] → 2 H+ [periplasm] + 2 Plastocyanin(Cu2+) [periplasm] + H2O [periplasm]. cytochrome c oxidase, synechocystis (2 protons periplasm), no gene assigned.

Subsystem: Oxidative Phosphorylation